2702.191 (emmamglass/PATHGENN): Glycerophospholipid metabolism
Organism: Gardnerella vaginalis
6 reactions and 6 genes.
The model file names no subsystems; reactions are grouped by the subsystem or pathway that their identifiers have in BiGG, VMH, KEGG or MetaCyc, so a group may be only a fragment of its pathway.
The model names genes by KEGG entries, such as gvh:HMPREF9231_1244. These are probably homologs, not this organism's own genes.

- NAD + Glycerol-3-phosphate <-> NADH + H+ + Glycerone-phosphate in the cytosol. 1.1.1.8-RXN (EC 1.1.1.94), encoded by gvh:HMPREF9231_1244.
- NADP + Glycerol-3-phosphate <-> NADPH + H+ + Glycerone-phosphate in the cytosol. Glycerol-3-Phosphate Dehydrogenase (Nad(P)+)-(Nadp) (EC 1.1.1.94), encoded by gvh:HMPREF9231_1244.
- ps_BS + H+ <-> Phosphatidylethanolamine + CO2 in the cytosol. Phsophatidyl-L-serine carboxy-lyase (EC 4.1.1.65), encoded by tts:Ththe16_1193.
- CTP + 1,2-diacyl-sn-glycerol 3-phosphate <-> PPi + CDP-diacylglycerol in the cytosol. CTP:phosphatidate cytidyltransferase (EC 2.7.7.41), encoded by gvg:HMPREF0421_20811.
- Glycerol-3-phosphate + CDP-diacylglycerol <-> CMP + H+ + Phosphatidylglycerophosphate in the cytosol. CDPdiacylglycerol:sn-glycerol-3-phosphate 3-phosphatidyltransferase (EC 2.7.8.5), encoded by gvh:HMPREF9231_0710 or gvg:HMPREF0421_20870.
- Phosphatidylglycerol + CDP-diacylglycerol <-> Cardiolipin + CMP + H+ in the cytosol. Cdp-Diacylglycerol:Phosphatidylglycerol 3-Phosphatidyltransferase (EC 2.7.8.-), encoded by gvg:HMPREF0421_20814.